AGORA2 Escherichia coli 7 1982: Xenobiotics metabolism
Organism: Escherichia coli 7 1982
36 reactions and 41 genes.

1. 2-Aryl-2-methylmalonate carboxy-lyase (AMMCL)
   2-Aryl-2-methylmalonate + H+ <=> 2-Arylpropionate + CO2  (cytosol)
   Genes: WP_001283490.1 or BC83_RS08880

2. alcophosphamide:NAD+ oxidoreductase (APOR)
   Aldophosphamide + H+ + NADH <=> Alcophosphamide + NAD+  (cytosol)
   Genes: BC83_RS15045 or BC83_RS23935 or BC83_RS22925 or BC83_RS23910 or BC83_RS13790 or BC83_RS20635

3. 2-carboxybenzaldehyde dehydrogenase (CBZALDDH)
   H2O + NAD+ + o-Formylbenzoic acid <=> 2 H+ + NADH + Phthalate  (cytosol)
   Genes: WP_000799956.1 or BC83_RS04320

4. Cyclohexylamine:oxygen oxidoreductase (deaminating) (CHAOR)
   Cyclohexylamine + H2O + O2 => Cyclohexanone + Hydrogen peroxide + Ammonium  (cytosol)
   Genes: BC83_RS23480 or WP_001094279.1

5. (1-Hydroxycyclohexan-1-yl)acetyl-CoA cyclohexanone-lyase (HCHACHL)
   (1-Hydroxycyclohexan-1-yl)acetyl-CoA <=> Acetyl-CoA + Cyclohexanone + H+  (cytosol)
   Genes: BC83_RS20500 or WP_001013510.1

6. cyclohexane-1,2-dione acylhydrolase (decyclizing) (CHDAH)
   6-Oxohexanoate + H+ <=> Cyclohexan-1,2-dione + H2O  (cytosol)
   Genes: BC83_RS10015

7. cis-2-Chloro-4-carboxymethylenebut-2-en-1,4-olide cis-trans-isomerase (CLCMBCT)
   cis-2-Chlorodienelactone <=> trans-2-Chlorodienelactone  (cytosol)
   Genes: WP_000781198.1 or BC83_RS10020

8. cis-3-Chloro-2-propene-1-ol:NAD+ oxidoreductase (CLPOR)
   cis-3-Chloro-2-propene-1-ol + NAD+ <=> cis-3-Chloroallyl aldehyde + H+ + NADH  (cytosol)
   Genes: BC83_RS23910 or BC83_RS15045 or BC83_RS22925 or BC83_RS23935 or BC83_RS13790 or BC83_RS20635

9. Cephalosporin-C acetylhdrolase (CSPRNAH)
   Cephalosporin C + H2O <=> Acetate + Deacetylcephalosporin C + H+  (cytosol)
   Genes: WP_001301462.1

10. Dichloromethane chloride-lyase (chloride-hydrolysing) (DCMTHCL)
   Dichloromethane + H2O <=> 2 Hydrochloric Acid + formaldehyde  (cytosol)
   Genes: WP_000281680.1 or BC83_RS02530 or BC83_RS05870

11. formaldehyde:NAD+ oxidoreductase (mycothiol-formylating) (FALDOR)
   formaldehyde + Mycothiol + NAD+ <=> H+ + NADH + S-Formylmycothiol  (cytosol)
   Genes: BC83_RS04320 or WP_000799956.1

12. 5,6-dihydro-5-fluorouracil amidohydrolase (DHFUAH)
   5,6-Dihydro-5-fluorouracil + H2O <=> alpha-Fluoro-beta-ureidopropionic acid + H+  (cytosol)
   Genes: BC83_RS00515

13. 5-deoxy-5-fluorocytidine aminohydrolase (DOFCAH)
   5-Deoxy-5-fluorocytidine + H2O + H+ <=> 5-Deoxy-5-fluorouridine + Ammonium  (cytosol)
   Genes: BC83_RS19605

14. N-Formimino-L-aspartate iminohydrolase (FASPIH)
   H2O + N-Formimino-L-aspartate <=> N-Formyl-L-aspartate + Ammonium  (cytosol)
   Genes: BC83_RS19665

15. ATP:5-fluorodeoxyuridine 5-phosphotransferase (FDOUPT)
   5-Fluorodeoxyuridine + ATP <=> 5-Fluorodeoxyuridine monophosphate + ADP  (cytosol)
   Genes: WP_001173673.1

16. ATP:5-fluorouridine 5-phosphotransferase (FUDNPT)
   5-Fluorouridine + ATP <=> 5-Fluorouridine monophosphate + ADP  (cytosol)
   Genes: WP_000808390.1 or BC83_RS07125

17. 5-fluorouridine monophosphate:diphosphate phospho-alpha-D-ribosyl-transferase (FUMNPRT)
   5-Fluorouracil + H+ + 5-Phospho-alpha-D-ribose 1-diphosphate <=> 5-Fluorouridine monophosphate + Diphosphate  (cytosol)
   Genes: BC83_RS09180 or WP_000334221.1

18. ATP:guanidinoethyyl-methyl-phosphate phosphotransferase (GEMPPT)
   ATP + Guanidinoethyl methyl phosphate <=> ADP + H+ + N-Phosphoguanidinoethyl methyl phosphate  (cytosol)
   Genes: WP_000529576.1 or BC83_RS08305

19. 4-Hydroxybenzoylformate carboxy-lyase (HBZLFCL)
   4-Hydroxybenzoylformate + H+ <=> 4-Hydroxybenzaldehyde (iJN746) + CO2  (cytosol)
   Genes: BC83_RS12155

20. Trichloroethanol:NAD+ Oxidoreductase (HMR_7038), EC 1.1.1.1
   Chloral Hydrate + H+ + NADH => Trichloroethanol + H2O + NAD+  (cytosol)
   Genes: BC83_RS20635 or BC83_RS13790 or BC83_RS15045 or BC83_RS23935 or BC83_RS22925 or BC83_RS23910

21. 4-Hydroxymethylsalicylaldehyde: NAD+ Oxidoreductase (HMSALDOR)
   2-Hydroxy-4-hydroxymethyl-benzaldehyde + H2O + NAD+ <=> 4-Hydroxymethylsalicylate + 2 H+ + NADH  (cytosol)
   Genes: WP_000799956.1 or BC83_RS04320

22. 1-Hydroxy-2-naphthaldehyde: NAD+ Oxidoreductase (HNALDOR)
   1-Hydroxy-2-naphthaldehyde + H2O + NAD+ <=> 1-Hydroxy-2-naphthoate + 2 H+ + NADH  (cytosol)
   Genes: BC83_RS04320 or WP_000799956.1

23. 2-hydroxy-6-oxocyclohexane-1-carbonyl-CoA hydrolase (decyclizing) (HOCHCCOAH)
   6-Oxo-2-hydroxycyclohexane-1-carboxyl-CoA + H2O <=> 3-Hydroxypimelyl-CoA + H+  (cytosol)
   Genes: BC83_RS09930 or BC83_RS20485 or WP_000419031.1

24. 4-hydroxy-5-phenyltetrahydro-1,3-oxazin-2-one:NAD+ oxidoreductase (HPTHOOR)
   4-Hydroxy-5-phenyltetrahydro-1,3-oxazin-2-one + NAD+ <=> 5-Phenyl-1,3-oxazinane-2,4-dione + H+ + NADH  (cytosol)
   Genes: BC83_RS23910 or BC83_RS23935 or BC83_RS15045 or BC83_RS22925 or BC83_RS13790 or BC83_RS20635

25. 3-Isopropylbut-3-enoyl-CoA thioesterase (IPBET)
   3-Isopropylbut-3-enoyl-CoA + H2O <=> 3-Isopropylbut-3-enoic acid + CoA + 2 H+  (cytosol)
   Genes: BC83_RS09930 or WP_000419031.1 or BC83_RS20485

26. 2-Ketocyclohexane-1-carboxyl-CoA Hydrolase (KCHCCOAH)
   2-Oxocyclohexane-1-carbonyl-CoA + H2O <=> 2 H+ + Pimeloyl-CoA  (cytosol)
   Genes: BC83_RS09930 or BC83_RS20485 or WP_000419031.1

27. ATP:5-methyldeoxycytidine-5-phosphate phosphotransferase (MDOCPPT)
   ATP + Deoxy-5-methylcytidylate <=> 5-Methyldeoxycytidine diphosphate + ADP  (cytosol)
   Genes: WP_000224573.1

28. 3-Methylsalicylaldehyde: NAD+ Oxidoreductase (MSALDOR)
   H2O + 2-Hydroxy-3-methylbenzaldehyde + NAD+ <=> 3-Methylsalicylate + 2 H+ + NADH  (cytosol)
   Genes: WP_000799956.1 or BC83_RS04320

29. 1-Naphthaldehyde: NAD+ Oxidoreductase (NPTHALDOR)
   1-Naphthaldehyde + H2O + NAD+ <=> alpha-Naphthoic acid + 2 H+ + NADH  (cytosol)
   Genes: WP_000799956.1 or BC83_RS04320

30. 2-Naphthaldehyde: NAD+ Oxidoreductase (NPTHLTOR)
   2-Naphthaldehyde + H2O + NAD+ <=> beta-Naphthoic acid + 2 H+ + NADH  (cytosol)
   Genes: BC83_RS04320 or WP_000799956.1

31. Penicillin hydrolase (PCNH)
   H2O + Penicillin <=> H+ + Penicilloic acid  (cytosol)
   Genes: BC83_RS00515

32. Penicillin G Hydrolase (PNCLNH)
   H2O + Penicillin G => Benzylpenicilloic acid + H+  (cytosol)
   Genes: BC83_RS00515

33. 2-phenyl-1,3-propanediol monocarbamate:NAD+ oxidoreductase (PPDMCOR)
   2-Phenyl-1,3-propanediol monocarbamate + NAD+ <=> 3-Carbamoyl-2-phenylpropionaldehyde + H+ + NADH  (cytosol)
   Genes: BC83_RS23910 or BC83_RS22925 or BC83_RS15045 or BC83_RS23935 or BC83_RS13790 or BC83_RS20635

34. trans-3-Chloro-2-propene-1-ol:NAD+ oxidoreductase (TCLPOR)
   NAD+ + trans-3-Chloro-2-propene-1-ol <=> H+ + NADH + trans-3-Chloroallyl aldehyde  (cytosol)
   Genes: BC83_RS15045 or BC83_RS22925 or BC83_RS23935 or BC83_RS23910 or BC83_RS20635 or BC83_RS13790

35. 6-thioinosine 5-monophosphate:NAD+ oxidoreductase (TIMNPOR)
   6-Thioinosine 5-monophosphate + H2O + NAD+ <=> 6-Thioxanthine 5-monophosphate + H+ + NADH  (cytosol)
   Genes: WP_001299507.1

36. ATP:viomycin O-phosphotransferase (VMCNPT)
   ATP + Viomycin <=> ADP + H+ + O-Phosphoviomycin  (cytosol)
   Genes: BC83_RS16755 or WP_000024297.1 or WP_000002907.1 or BC83_RS01150

Genes: WP_001283490.1, BC83_RS08880, BC83_RS15045, BC83_RS23935, BC83_RS22925, BC83_RS23910, BC83_RS13790, BC83_RS20635, WP_000799956.1, BC83_RS04320, BC83_RS23480, WP_001094279.1, BC83_RS10015, WP_000781198.1, BC83_RS10020, WP_001301462.1, WP_000281680.1, BC83_RS02530, BC83_RS05870, BC83_RS00515, BC83_RS19605, BC83_RS19665, WP_001173673.1, WP_000808390.1, BC83_RS07125, BC83_RS09180, WP_000334221.1, WP_000529576.1, BC83_RS08305, BC83_RS12155, BC83_RS20500, WP_001013510.1, BC83_RS09930, BC83_RS20485, WP_000419031.1, WP_000224573.1, WP_001299507.1, BC83_RS16755, WP_000024297.1, WP_000002907.1, BC83_RS01150